Cardiolipin Biosynthesis CL(22:5(7Z,10Z,13Z,16Z,19Z)/18:0/18:0/22:6(4Z,7Z,10Z,13Z,16Z,19Z)) (SMP0695772)

Organism: Rattus norvegicus
Category: Metabolite Pathway / Metabolic

Summary
Cardiolipin (CL) is an important component of the inner mitochondrial membrane where it constitutes about 20% of the total lipid composition. It is essential for the optimal function of numerous enzymes that are involved in mitochondrial energy metabolism (Wikipedia). Cardiolipin biosynthesis occurs mainly in the mitochondria, but there also exists an alternative synthesis route for CDP-diacylglycerol that takes place in the endoplasmic reticulum. This second route may supplement this pathway. All membrane-localized enzymes are coloured dark green in the image. First, dihydroxyacetone phosphate (or glycerone phosphate) from glycolysis is used by the cytosolic enzyme glycerol-3-phosphate dehydrogenase [NAD(+)] to synthesize sn-glycerol 3-phosphate. Second, the mitochondrial outer membrane enzyme glycerol-3-phosphate acyltransferase esterifies an acyl-group to the sn-1 position of sn-glycerol 3-phosphate to form 1-acyl-sn-glycerol 3-phosphate (lysophosphatidic acid or LPA). Third, the enzyme 1-acyl-sn-glycerol-3-phosphate acyltransferase converts LPA into phosphatidic acid (PA or 1,2-diacyl-sn-glycerol 3-phosphate) by esterifying an acyl-group to the sn-2 position of the glycerol backbone. PA is then transferred to the inner mitochondrial membrane to continue cardiolipin synthesis. Fourth, magnesium-dependent phosphatidate cytidylyltransferase catalyzes the conversion of PA into CDP-diacylglycerol. Fifth, CDP-diacylglycerol--glycerol-3-phosphate 3-phosphatidyltransferase synthesizes phosphatidylglycerophosphate (PGP). Sixth, phosphatidylglycerophosphatase and protein-tyrosine phosphatase dephosphorylates PGP to form phosphatidylglycerol (PG). Last, cardiolipin synthase catalyzes the synthesis of cardiolipin by transferring a phosphatidyl group from a second CDP-diacylglycerol to PG. It requires a divalent metal cation cofactor.

References
PMID 15057822, PMID 22673903, PMID 15489334, PMID 15632090